AGORA2 Salmonella enterica subsp enterica serovar Agona str 15 H 03: Drug metabolism
Organism: Salmonella enterica subsp enterica serovar Agona str 15 H 03
11 reactions and 2 genes.

- 5-Aminosalicylic Acid (Mesalamine) + Acetyl-CoA => N-Acetyl-5-Aminosalicylic Acid + CoA in the cytosol. 5-aminosalicylic acid acetylation, encoded by 1265680.3.2252_48.peg.
- Chloramphenicol [periplasm] + H+ [cytosol] + NADPH [cytosol] <=> H2O [cytosol] + NADP+ [cytosol] + Nitrosochloramphenicol [periplasm]. Chloramphenicol Microbiota nitroreduction, periplasmatic, no gene assigned.
- 4 H+ [cytosol] + 0.5 O2 [cytosol] + Ubiquinol-8 [cytosol] => H2O [cytosol] + 4 H+ [periplasm] + Ubiquinone-8 [cytosol]. Cytochrome Cbb3 oxidase (Ubiquinol), periplasmatic, no gene assigned.
- Clonazepam [periplasm] + 3 H+ [cytosol] + 3 NADPH [cytosol] <=> 7-Aminoclonazepam [periplasm] + 2 H2O [cytosol] + 3 NADP+ [cytosol]. Clonazepam Microbiota nitroreduction, periplasmatic, no gene assigned.
- 5-Fluorocytosine + H2O + H+ => 5-Fluorouracil + Ammonium in the cytosol. Cytosine Deaminase (5-Fluorocytosine), encoded by 1265680.3.1694.peg.
- ATP [cytosol] + H2O [cytosol] + potassium [periplasm] => ADP [cytosol] + H+ [periplasm] + potassium [cytosol] + phosphate [cytosol]. H+/K+ Gastric/Non-Gastric P-ATPase And ABC ATPase, periplasmatic (EC 3.6.3.10, 3.6.3.12), no gene assigned.
- Acetyl-CoA + Isoniazid <=> N-Acetylisoniazid + CoA in the cytosol. 5-aminosalicylic acid acetylation, encoded by 1265680.3.2252_48.peg.
- 3 H+ [periplasm] + 3 NADPH [cytosol] + Nitrazepam, Benzalin, Neozepam [periplasm] <=> 7-Amino Nitrozepam [periplasm] + 2 H2O [periplasm] + 3 NADP+ [cytosol]. Nitrazepam Microbiota nitroreduction, periplasmatic, no gene assigned.
- 2-Demethylmenaquinol 8 [cytosol] + selenate [periplasm] => 2-Demethylmenaquinone 8 [cytosol] + H2O [periplasm] + selenite [periplasm]. Selenate reductase (2-demethylmenaquinone), periplasmatic, no gene assigned.
- Menaquinol 8 [cytosol] + selenate [periplasm] => H2O [periplasm] + Menaquinone 8 [cytosol] + selenite [periplasm]. Selenate reductase (Menaquinol), periplasmatic, no gene assigned.
- 2 H+ [periplasm] + NADH [cytosol] + NADP+ [cytosol] => 2 H+ [cytosol] + NAD+ [cytosol] + NADPH [cytosol]. NAD(P) transhydrogenase, periplasmatic (EC 1.6.1.1), no gene assigned.

Genes: 1265680.3.2252_48.peg, 1265680.3.1694.peg